One subsystem of Hyphomicrobium-nitrativorans (paromita98/RECONSTRUCTION-OF-GENOME-SCALE-METABOLIC-MODEL), a genome-scale metabolic model of Hyphomicrobium nitrativorans: 3 reactions and 1 gene.

reaction | equation | compartment | EC | gene rule | PMID
L-Tryptophan:2-oxoglutarate aminotransferase | 2-Oxoglutarate + L-Tryptophan <=> L-Glutamate + Indolepyruvate | cytosol | 2.6.1.1, 2.6.1.57, 2.6.1.27 | NC_022997_1_1912872_1914077 | -
5-Hydroxy-L-tryptophan:2-oxoglutarate aminotransferase | 2-Oxoglutarate + 5-Hydroxy-L-tryptophan <=> L-Glutamate + 5-Hydroxyindolepyruvate | cytosol | 2.6.1.1, 2.6.1.57, 2.6.1.27 | NC_022997_1_1912872_1914077 | -
3-(indol-3-yl)pyruvate carboxy-lyase [(2-indol-3-yl)acetaldehyde-forming] | H+ + Indolepyruvate => CO2 + Indoleacetaldehyde | cytosol | 4.1.1.43 | - | -

Subsystem: L-tryptophan degradation VIII (to tryptophol)